One subsystem of Path2Models BMID000000141998, a genome-scale metabolic model of Drosophila melanogaster: 38 reactions and 47 genes.
The model assigns no subsystems; reactions are grouped by the KEGG pathway of their KEGG reaction, so a group may be only a fragment of its pathway. Arrows are two-way because the pipeline did not curate directions.

1. D-fructose-1,6-bisphosphate D-glyceraldehyde-3-phosphate-lyase (glycerone-phosphate-forming), EC 4.1.2.13
   D-fructofuranose 1,6-bisphosphate(4-) <-> D-glyceraldehyde 3-phosphate + glycerone phosphate  (intracellular)
   Genes: Ald2 [Dmel_CG5432] or Ald1 [Dmel_CG6058] or MetaCyc_FBGN0000064_MONOMER or MetaCyc_FBGN0039425_MONOMER

2. 2-deoxy-D-ribose-5-phosphate acetaldehyde-lyase (D-glyceraldehyde-3-phosphate-forming), EC 4.1.2.4
   D-glyceraldehyde 3-phosphate + acetaldehyde <-> 2-deoxy-D-ribofuranose 5-phosphate(2-)  (intracellular)
   Genes: Dera [Dmel_CG8525] or MetaCyc_FBGN0020025_MONOMER or MetaCyc_FBGN0033735_MONOMER

3. R02750, EC 2.7.1.15
   H(+) + 2-deoxy-D-ribofuranose 5-phosphate(2-) + ADP <-> ATP + Deoxyribose  (intracellular)
   Genes: CG13369 [Dmel_CG13369] or CG17010 [Dmel_CG17010]

4. 2-deoxy-D-ribose 1-phosphate 1,5-phosphomutase, EC 5.4.2.7
   2-deoxy-alpha-D-ribose 1-phosphate(2-) <-> 2-deoxy-D-ribofuranose 5-phosphate(2-)  (intracellular)

5. Sedoheptulose-7-phosphate:D-glyceraldehyde-3-phosphate glycolaldehyde transferase, EC 2.2.1.1
   sedoheptulose 7-phosphate(2-) + D-glyceraldehyde 3-phosphate <-> D-xylulose 5-phosphate(2-) + D-ribose 5-phosphate  (intracellular)
   Genes: CG5103 [Dmel_CG5103] or CG8036 [Dmel_CG8036] or MetaCyc_FBGN0037607_MONOMER or MetaCyc_FBGN0036784_MONOMER

6. ATP:D-ribose-5-phosphate diphosphotransferase, EC 2.7.6.1
   H(+) + AMP + 5-phosphoribosyl diphosphate <-> ATP + D-ribose 5-phosphate  (intracellular)
   Genes: Prps [Dmel_CG6767] or MetaCyc_FBGN0039790_MONOMER or MetaCyc_FBGN0036030_MONOMER

7. ATP:D-ribose 5-phosphotransferase, EC 2.7.1.15
   H(+) + ADP + D-ribose 5-phosphate <-> ATP + beta-D-ribose  (intracellular)
   Genes: CG13369 [Dmel_CG13369] or CG17010 [Dmel_CG17010]

8. D-ribose-5-phosphate aldose-ketose-isomerase, EC 5.3.1.20, 5.3.1.6
   D-ribulose 5-phosphate(2-) <-> D-ribose 5-phosphate  (intracellular)
   Genes: Rpi [Dmel_CG30410] or MetaCyc_FBGN0050410_MONOMER

9. D-Ribose 1,5-phosphomutase, EC 5.4.2.2, 5.4.2.7
   alpha-D-ribose 1-phosphate(2-) <-> D-ribose 5-phosphate  (intracellular)
   Genes: Pgm1 [Dmel_CG5165] or Pgm2a [Dmel_CG8073]

10. D-Ribulose-5-phosphate 3-epimerase, EC 5.1.3.1
   D-xylulose 5-phosphate(2-) <-> D-ribulose 5-phosphate(2-)  (intracellular)
   Genes: Rpe [Dmel_CG30499] or MetaCyc_FBGN0050499_MONOMER

11. 6-phospho-D-gluconate:NADP+ 2-oxidoreductase (decarboxylating), EC 1.1.1.-, 1.1.1.44
   CO(2) + D-ribulose 5-phosphate(2-) + NADPH <-> 6-phosphonatooxy-D-gluconate + NADP(+)  (intracellular)
   Genes: CG15093 [Dmel_CG15093] or Pgd [Dmel_CG3724] or MetaCyc_FBGN0004654_MONOMER or MetaCyc_FBGN0003074_MONOMER or MetaCyc_FBGN0034390_MONOMER or MetaCyc_FBGN0043456_MONOMER

12. 6-Phospho-D-glucono-1,5-lactone lactonohydrolase, EC 3.1.1.31
   H2O + 6-O-phosphono-D-glucono-1,5-lactone <-> H(+) + 6-phosphonatooxy-D-gluconate  (intracellular)
   Genes: Pgls [Dmel_CG17333] or MetaCyc_FBGN0030239_MONOMER

13. ATP:D-Gluconate 6-phosphotransferase, EC 2.7.1.12
   H(+) + 6-phosphonatooxy-D-gluconate + ADP <-> ATP + D-gluconate  (intracellular)

14. D-gluconate hydro-lyase (2-dehydro-3-deoxy-D-gluconate-forming), EC 4.2.1.39
   H2O + 2-dehydro-3-deoxy-D-gluconate <-> D-gluconate  (intracellular)

15. D-Glucono-1,5-lactone lactonohydrolase, EC 3.1.1.17
   H2O + D-glucono-1,5-lactone <-> H(+) + D-gluconate  (intracellular)

16. 6-Phospho-D-gluconate hydro-lyase(2-dehydro-3-deoxy-6-phospho-D-gluconate-forming), EC 4.2.1.12
   H2O + 2-dehydro-3-deoxy-6-phosphonato-D-gluconate(3-) <-> 6-phosphonatooxy-D-gluconate  (intracellular)

17. 6-phospho-D-gluconate:NADP+ 2-oxidoreductase, EC 1.1.1.43
   H(+) + 6-phospho-2-dehydro-D-gluconate(3-) + NADPH <-> 6-phosphonatooxy-D-gluconate + NADP(+)  (intracellular)

18. D-glucose-6-phosphate:NADP+ 1-oxidoreductase, EC 1.1.1.49
   H(+) + 6-O-phosphono-D-glucono-1,5-lactone + NADPH <-> NADP(+) + beta-D-glucose 6-phosphate(2-)  (intracellular)
   Genes: Zw [Dmel_CG12529] or CG7140 [Dmel_CG7140] or MetaCyc_FBGN0004057_MONOMER or MetaCyc_FBGN0037147_MONOMER

19. alpha-D-Glucose 6-phosphate ketol-isomerase, EC 5.1.3.15, 5.3.1.9
   alpha-D-glucose 6-phosphate(2-) <-> beta-D-glucose 6-phosphate(2-)  (intracellular)
   Genes: Pgi [Dmel_CG8251] or CG9008 [Dmel_CG9008]

20. beta-D-Glucose:NADP+ 1-oxoreductase, EC 1.1.1.119, 1.1.1.47
   H(+) + D-glucono-1,5-lactone + NADPH <-> beta-D-glucose + NADP(+)  (intracellular)
   Genes: MetaCyc_FBGN0001112_MONOMER

21. D-glyceraldehyde 3-phosphate:NADP+ oxidoreductase, EC 1.2.1.9
   H2O + NADP(+) + D-glyceraldehyde 3-phosphate <-> 2 H(+) + 3-phospho-D-glycerate + NADPH  (intracellular)

22. D-arabino-hex-3-ulose-6-phosphate formaldehyde-lyase (D-ribulose-5-phosphate-forming), EC 4.1.2.-, 4.1.2.43
   D-ribulose 5-phosphate(2-) + formaldehyde <-> D-arabino-hex-3-ulose 6-phosphate(2-)  (intracellular)

23. D-arabino-hex-3-ulose-6-phosphate isomerase, EC 5.3.1.27
   beta-D-fructofuranose 6-phosphate(2-) <-> D-arabino-hex-3-ulose 6-phosphate(2-)  (intracellular)

24. D-Fructose 6-phosphate:D-glyceraldehyde-3-phosphate glycolaldehyde transferase, EC 2.2.1.1
   D-xylulose 5-phosphate(2-) + D-erythrose 4-phosphate(2-) <-> D-glyceraldehyde 3-phosphate + beta-D-fructofuranose 6-phosphate(2-)  (intracellular)
   Genes: CG5103 [Dmel_CG5103] or CG8036 [Dmel_CG8036] or MetaCyc_FBGN0037607_MONOMER or MetaCyc_FBGN0036784_MONOMER

25. sedoheptulose-7-phosphate:D-glyceraldehyde-3-phosphate glyceronetransferase, EC 2.2.1.2
   D-erythrose 4-phosphate(2-) + beta-D-fructofuranose 6-phosphate(2-) <-> sedoheptulose 7-phosphate(2-) + D-glyceraldehyde 3-phosphate  (intracellular)
   Genes: Taldo [Dmel_CG2827] or MetaCyc_FBGN0023477_MONOMER

26. 2-dehydro-3-deoxy-D-gluconate-6-phosphate D-glyceraldehyde-3-phosphate-lyase, EC 4.1.2.-, 4.1.2.14
   pyruvate + D-glyceraldehyde 3-phosphate <-> 2-dehydro-3-deoxy-6-phosphonato-D-gluconate(3-)  (intracellular)

27. ATP:2-dehydro-3-deoxy-D-gluconate 6-phosphotransferase, EC 2.7.1.45
   H(+) + 2-dehydro-3-deoxy-6-phosphonato-D-gluconate(3-) + ADP <-> ATP + 2-dehydro-3-deoxy-D-gluconate  (intracellular)

28. R08570, EC 4.1.2.-, 4.1.2.14, 4.1.2.21
   pyruvate + D-glyceraldehyde <-> 2-dehydro-3-deoxy-D-gluconate  (intracellular)

29. D-Xylulose 5-phosphate D-glyceraldehyde-3-phosphate-lyase (adding phosphate; acetyl-phosphate-forming), EC 4.1.2.22, 4.1.2.9
   H2O + acetyl phosphate(2-) + D-glyceraldehyde 3-phosphate <-> D-xylulose 5-phosphate(2-) + phosphate  (intracellular)

30. ATP:D-fructose-6-phosphate 1-phosphotransferase, EC 2.7.1.11
   H(+) + D-fructofuranose 1,6-bisphosphate(4-) + ADP <-> ATP + beta-D-fructofuranose 6-phosphate(2-)  (intracellular)
   Genes: Pfk [Dmel_CG4001] or fbp [Dmel_CG31692] or MetaCyc_FBGN0036402_MONOMER or MetaCyc_FBGN0003071_MONOMER

31. D-Fructose-1,6-bisphosphate 1-phosphohydrolase, EC 3.1.3.11
   H2O + D-fructofuranose 1,6-bisphosphate(4-) <-> beta-D-fructofuranose 6-phosphate(2-) + phosphate  (intracellular)
   Genes: fbp [Dmel_CG31692] or Pfk [Dmel_CG4001] or MetaCyc_FBGN0032820_MONOMER

32. alpha-D-Glucose 6-phosphate ketol-isomerase, EC 5.3.1.9
   beta-D-fructofuranose 6-phosphate(2-) <-> alpha-D-glucose 6-phosphate(2-)  (intracellular)
   Genes: Pgi [Dmel_CG8251] or MetaCyc_FBGN0003074_MONOMER

33. ADP:D-fructose-6-phosphate 1-phosphotransferase, EC 2.7.1.146
   H(+) + AMP + D-fructofuranose 1,6-bisphosphate(4-) <-> ADP + beta-D-fructofuranose 6-phosphate(2-)  (intracellular)
   Genes: fbp [Dmel_CG31692] or Pfk [Dmel_CG4001]

34. D-glucose:acceptor 1-oxidoreductase, EC 1.1.99.10, 1.1.99.35
   AH2 + D-glucono-1,5-lactone <-> D-glucopyranose + an oxidized electron acceptor  (intracellular)
   Genes: CG12398 [Dmel_CG12398] or CG12539 [Dmel_CG12539]

35. D-glucose:ubiquinone oxidoreductase, EC 1.1.5.2
   D-glucono-1,5-lactone + Ubiquinol <-> D-glucopyranose + Ubiquinone  (intracellular)
   Genes: CG12398 [Dmel_CG12398] or CG12539 [Dmel_CG12539]

36. ATP:(R)-glycerate 2-phosphotransferase, EC 2.7.1.165, 2.7.1.31
   H(+) + 2-phospho-D-glycerate + ADP <-> D-glycerate + ATP  (intracellular)
   Genes: MetaCyc_FBGN0031428_MONOMER

37. ATP:ribose-1,5-bisphosphate phosphotransferase, EC 2.7.4.23
   5-phosphoribosyl diphosphate + ADP <-> ATP + alpha-D-ribose 1,5-bisphosphate  (intracellular)

38. ATP:2-dehydro-D-gluconate 6-phosphate, EC 2.7.1.13
   H(+) + 6-phospho-2-dehydro-D-gluconate(3-) + ADP <-> ATP + 2-dehydro-D-gluconate  (intracellular)

Genes: Ald2, Ald1, MetaCyc_FBGN0000064_MONOMER, MetaCyc_FBGN0039425_MONOMER, Pfk, fbp, MetaCyc_FBGN0036402_MONOMER, MetaCyc_FBGN0003071_MONOMER, MetaCyc_FBGN0032820_MONOMER, Pgi, MetaCyc_FBGN0003074_MONOMER, CG9008, CG13369, CG17010, Dera, MetaCyc_FBGN0020025_MONOMER, MetaCyc_FBGN0033735_MONOMER, Prps, MetaCyc_FBGN0039790_MONOMER, MetaCyc_FBGN0036030_MONOMER, CG5103, CG8036, MetaCyc_FBGN0037607_MONOMER, MetaCyc_FBGN0036784_MONOMER, Rpi, MetaCyc_FBGN0050410_MONOMER, Rpe, MetaCyc_FBGN0050499_MONOMER, CG15093, Pgd, MetaCyc_FBGN0004654_MONOMER, MetaCyc_FBGN0034390_MONOMER, MetaCyc_FBGN0043456_MONOMER, Pgls, MetaCyc_FBGN0030239_MONOMER, Zw, CG7140, MetaCyc_FBGN0004057_MONOMER, MetaCyc_FBGN0037147_MONOMER, CG12398, CG12539, Taldo, MetaCyc_FBGN0023477_MONOMER, Pgm1, Pgm2a, MetaCyc_FBGN0031428_MONOMER, MetaCyc_FBGN0001112_MONOMER

Subsystem: Pentose phosphate pathway